One subsystem of Latilactobacillus_curvatus_ELA204098__testmultiplegenomes.RAST.fbamodel (TheMEMOLab/SalmonMicrobialGenomeAtlas_SMGA), a genome-scale metabolic model of Latilactobacillus curvatus: 3 reactions and 3 genes.
The model file names no subsystems; reactions are grouped by the subsystem or pathway that their identifiers have in BiGG, VMH, KEGG or MetaCyc, so a group may be only a fragment of its pathway.

reaction | equation | compartment | EC | gene rule | PMID
2 5 Diaminopyrimidine nucleoside triphosphate mutase | 2,5-Diaminopyrimidine nucleoside triphosphate ⇌ 2,5-Diamino-6-(5'-triphosphoryl-3',4'-trihydroxy-2'-oxopentyl)- amino-4-oxopyrimidine | cytosol_0 | 3.5.4.16 | Latilactobacillus_curvatus_ELA204098__testmultiplegenomes.RAST.CDS.969 | -
2 Amino 4 hydroxy 6 erythro 1 2 3 trihydroxypropyl dihydropteridine triphosphate hydrolase | 2,5-Diamino-6-(5'-triphosphoryl-3',4'-trihydroxy-2'-oxopentyl)- amino-4-oxopyrimidine → H2O + 7,8-Dihydroneopterin 3'-triphosphate | cytosol_0 | 3.5.4.16 | Latilactobacillus_curvatus_ELA204098__testmultiplegenomes.RAST.CDS.1727 | -
7,8-dihydropteroate:L-glutamate ligase (ADP-forming) | ATP + L-Glutamate + Dihydropteroate → ADP + Phosphate + H+ + Dihydrofolate | cytosol_0 | 6.3.2.12, 6.3.2.17 | Latilactobacillus_curvatus_ELA204098__testmultiplegenomes.RAST.CDS.1331 and Latilactobacillus_curvatus_ELA204098__testmultiplegenomes.RAST.CDS.1331 | -

Subsystem: Folate biosynthesis